AGORA2 Streptococcus agalactiae MRI Z1 205: Sulfur metabolism
Organism: Streptococcus agalactiae MRI Z1 205
5 reactions and 10 genes.

1. S-Alkyl-L-cysteine S-oxide alkyl-sulfenate-lyase
   S-Alkyl-L-cysteine S-oxide <-> 2-aminoacrylic acid + Alkyl sulfenate  (cytosol)
   Genes: SAG0118_RS0100600 or WP_000568324.1

2. thiol-containing-reductant:hydroperoxide oxidoreductase
   2 Aryl thiol + Hydroperoxide <-> Water + alcohol + Oxidized thiol-containing reductant (R-S-S-R)  (cytosol)
   Genes: ahpC [WP_000060538.1]

3. 2-mercaptoethanesulfonate,acetoacetate:NADP+ oxidoreductase
   Acetoacetate + Coenzyme M + Nicotinamide adenine dinucleotide phosphate <-> Carbon dioxide + Nicotinamide adenine dinucleotide phosphate - reduced + 2-(2-Oxopropylthio)ethanesulfonate  (cytosol)
   Genes: WP_000272353.1

4. Thioredoxin reductase (EC 1.8.1.9)
   proton + Nicotinamide adenine dinucleotide phosphate - reduced + Oxidized thioredoxin <-> Nicotinamide adenine dinucleotide phosphate + Reduced thioredoxin  (cytosol)
   Genes: SAG0118_RS0107365 or SAG0118_RS0110550
   MetaNetX MNXR84310

5. Thiosulfate thiol sulfurtransferase
   2 Reduced glutathione + thiosulfate(2-) <-> Oxidized glutathione + Hydrogen sulfide + Sulfite  (cytosol)
   Genes: WP_000173341.1 or WP_000863499.1 or WP_000639602.1 or SAG0118_RS0109540
   MetaNetX MNXR84885